AGORA2 Staphylococcus aureus M0375: Pentose and glucuronate interconversions
Organism: Staphylococcus aureus M0375
3 reactions and 3 genes.

- L-arabinitol + NADP+ <=> L-arabinose + H+ + NADPH in the cytosol. L-arabinitol:NADP oxidoreductase (EC 1.1.1.21), encoded by UI5_RS16830 or UI5_RS11325. MetaNetX MNXR757.
- L-Ribulose 5-phosphate <=> L-Xylulose 5-phosphate in the cytosol. L-ribulose-5-phosphate 3-epimerase (EC 5.1.3.22, 5.-.-.-), encoded by 1158528.3.1720_38.peg. MetaNetX MNXR5347.
- H2O + 2 NAD+ + UDPglucose <=> 3 H+ + 2 NADH + UDP-D-glucuronate in the cytosol. UDPglucoseNAD+ oxidoreductase (EC 1.1.1.22), no gene assigned. MetaNetX MNXR70030.